Pathway: Glyoxylate and dicarboxylate metabolism - Escherichia coli O157:H7 EDL933 (EHEC)
KEGG pathway ece00630
Organism: Escherichia coli O157:H7 EDL933 (EHEC) (Prokaryotes > Bacteria > Enterobacteria > Escherichia)
Genes are placed on KEGG's reference pathway by orthology. The organism may not use every step.
Class: Metabolism > Carbohydrate metabolism

## Glyoxylate cycle (module M00012, complete in this genome)
Step 1: Acetyl-CoA + Oxaloacetate <=> Citrate. Citrate + CoA <=> Acetyl-CoA + H2O + Oxaloacetate (R00351, EC 2.3.3.1, 2.3.3.5). Catalysed by citrate synthase: gltA (Z0873); 2-methylcitrate synthase: prpC (Z0428).
Step 2: Citrate <=> cis-Aconitate. Citrate <=> cis-Aconitate + H2O (R01325, EC 4.2.1.3). Catalysed by aconitate hydratase 2 / 2-methylisocitrate dehydratase: acnB (Z0128); aconitate hydratase A / 2-methylisocitrate dehydratase: acnA (Z2532).
Step 3: cis-Aconitate <=> Isocitrate. Isocitrate <=> cis-Aconitate + H2O (R01900, EC 4.2.1.3). Catalysed by aconitate hydratase 2 / 2-methylisocitrate dehydratase: acnB; aconitate hydratase A / 2-methylisocitrate dehydratase: acnA.
Step 4: Isocitrate => Glyoxylate. Isocitrate <=> Succinate + Glyoxylate (R00479, EC 4.1.3.1). Catalysed by isocitrate/methylisocitrate lyase: aceA (Z5601).
Step 5: Acetyl-CoA + Glyoxylate <=> (S)-Malate. (S)-Malate + CoA <=> Acetyl-CoA + H2O + Glyoxylate (R00472, EC 2.3.3.9). Catalysed by malate synthase: aceB (Z5600).
Step 6: (S)-Malate <=> Oxaloacetate. (S)-Malate + NAD+ <=> Oxaloacetate + NADH + H+ (R00342, EC 1.1.1.37). Catalysed by malate dehydrogenase: mdh (Z4595).

## Further reactions
  Acetyl-CoA => Acetoacetyl-CoA. 2 Acetyl-CoA <=> CoA + Acetoacetyl-CoA (R00238, EC 2.3.1.9). Catalysed by acetyl-CoA C-acetyltransferase: yqeF (Z4164).
  (R)-Methylmalonyl-CoA <=> Succinyl-CoA (R00833, EC 5.4.99.2). Catalysed by methylmalonyl-CoA mutase: sbm (Z4254).
  2-Phosphoglycolate => Glycolate. 2-Phosphoglycolate + H2O <=> Glycolate + Orthophosphate (R01334, EC 3.1.3.18). Catalysed by phosphoglycolate phosphatase: gph (Z4738).
  Hydrogen peroxide => Oxygen. 2 Hydrogen peroxide <=> Oxygen + 2 H2O (R00009, EC 1.11.1.6). Catalysed by catalase: katE (Z2761).
  Glycine => L-Serine. 5,10-Methylenetetrahydrofolate + Glycine + H2O <=> Tetrahydrofolate + L-Serine (R00945, EC 2.1.2.1). Catalysed by glycine hydroxymethyltransferase: glyA (Z3827).
  Hydroxypyruvate => D-Glycerate. D-Glycerate + NAD+ <=> Hydroxypyruvate + NADH + H+ (R01388, EC 1.1.1.81). Catalysed by glyoxylate/hydroxypyruvate/2-ketogluconate reductase: yiaE (Z4978); glyoxylate/hydroxypyruvate reductase: ycdW (Z1666).
  Hydroxypyruvate => D-Glycerate. D-Glycerate + NADP+ <=> Hydroxypyruvate + NADPH + H+ (R01392, EC 1.1.1.79, 1.1.1.81). Catalysed by glyoxylate/hydroxypyruvate/2-ketogluconate reductase: yiaE; glyoxylate/hydroxypyruvate reductase: ycdW.
  Glycine => Ammonia. Glycine + Tetrahydrofolate + NAD+ <=> 5,10-Methylenetetrahydrofolate + Ammonia + CO2 + NADH + H+ (R01221, EC 1.4.1.27). Catalysed by glycine cleavage system P protein (glycine dehydrogenase): gcvP (Z4240); dihydrolipoyl dehydrogenase: lpdA (Z0126); glycine cleavage system T protein (aminomethyltransferase): gcvT (Z4242); glycine cleavage system H protein: gcvH (Z4241).
  L-Glutamate => L-threo-3-Methylaspartate. L-threo-3-Methylaspartate <=> L-Glutamate (R00262, EC 5.4.99.1). Catalysed by methylaspartate mutase sigma subunit: Z0895; methylaspartate mutase epsilon subunit: Z0893.
  L-threo-3-Methylaspartate => Mesaconate. L-threo-3-Methylaspartate <=> Mesaconate + Ammonia (R03696, EC 4.3.1.2). Catalysed by methylaspartate ammonia-lyase: Z0892.
  Glyoxylate => 2-Hydroxy-3-oxopropanoate. 2 Glyoxylate <=> 2-Hydroxy-3-oxopropanoate + CO2 (R00013, EC 4.1.1.47). Catalysed by tartronate-semialdehyde synthase: gcl (Z0661).
  Formate <=> CO2. Formate + NAD+ <=> H+ + CO2 + NADH (R00519, EC 1.17.1.9). Catalysed by formate dehydrogenase major subunit: fdoG (Z5436); formate dehydrogenase iron-sulfur subunit: fdoH (Z5435); formate dehydrogenase subunit gamma: fdoI (Z5434).
  Oxalyl-CoA => Formyl-CoA. Oxalyl-CoA <=> Formyl-CoA + CO2 (R01908, EC 4.1.1.8). Catalysed by oxalyl-CoA decarboxylase: Z3637.
  Formyl-CoA => Oxalyl-CoA + Formate. Formyl-CoA + Oxalate <=> Formate + Oxalyl-CoA (R07290, EC 2.8.3.16). Catalysed by formyl-CoA transferase: Z3639.
  Glycolaldehyde <=> Glycolate. Glycolaldehyde + NAD+ + H2O <=> Glycolate + NADH + H+ (R01333, EC 1.2.1.21). Catalysed by lactaldehyde dehydrogenase / glycolaldehyde dehydrogenase: aldA (Z2306).
  Glycolate <=> Glyoxylate. Glycolate + NADP+ <=> Glyoxylate + NADPH + H+ (R00465, EC 1.1.1.79). Catalysed by glyoxylate/hydroxypyruvate/2-ketogluconate reductase: yiaE; glyoxylate/hydroxypyruvate reductase: ycdW.
  L-Glutamate => L-Glutamine. ATP + L-Glutamate + Ammonia <=> ADP + Orthophosphate + L-Glutamine (R00253, EC 6.3.1.2). Catalysed by glutamine synthetase: glnA (Z5406).
  Hydroxypyruvate <=> 2-Hydroxy-3-oxopropanoate (R01394, EC 5.3.1.22). Catalysed by hydroxypyruvate isomerase: gip (Z0662).
  D-Glycerate <=> 2-Hydroxy-3-oxopropanoate. D-Glycerate + NAD+ <=> 2-Hydroxy-3-oxopropanoate + NADH + H+ (R01745, EC 1.1.1.60). Catalysed by 2-hydroxy-3-oxopropionate reductase: ybbQ (Z0663), yhaE (Z4477).
  D-Glycerate <=> 2-Hydroxy-3-oxopropanoate. D-Glycerate + NADP+ <=> 2-Hydroxy-3-oxopropanoate + NADPH + H+ (R01747, EC 1.1.1.60). Catalysed by 2-hydroxy-3-oxopropionate reductase: ybbQ, yhaE.
  D-Glycerate => 2-Phospho-D-glycerate. D-Glycerate + ATP <=> 2-Phospho-D-glycerate + ADP (R08572, EC 2.7.1.165). Catalysed by glycerate 2-kinase: ybbZ (Z0669), yhaD (Z4476).
  Acetate => Acetyl-CoA. ATP + Acetate + CoA <=> AMP + Diphosphate + Acetyl-CoA (R00235, EC 6.2.1.1). Catalysed by acetyl-CoA synthetase: acs (Z5668).
  (R,R)-Tartaric acid <=> Oxaloacetate. (R,R)-Tartaric acid <=> Oxaloacetate + H2O (R00339, EC 4.2.1.32). Catalysed by L(+)-tartrate dehydratase alpha subunit: ttdA (Z4414); L(+)-tartrate dehydratase beta subunit: ttdB (Z4415).
  4-Hydroxy-2-oxoglutarate <=> Pyruvate + Glyoxylate (R00470, EC 4.1.3.42). Catalysed by 2-dehydro-3-deoxyphosphogluconate aldolase / (4S)-4-hydroxy-2-oxoglutarate aldolase: eda (Z2902).
  N-Formylderivatives => Formate. 10-Formyltetrahydrofolate + H2O <=> Formate + Tetrahydrofolate (R00944, EC 3.5.1.10). Catalysed by formyltetrahydrofolate deformylase: purU (Z2008).
  Ethylene glycol <=> Glycolaldehyde. Ethylene glycol + NAD+ <=> Glycolaldehyde + NADH + H+ (R01781, EC 1.1.1.77). Catalysed by lactaldehyde reductase: fucO (Z4116).
  meso-Tartaric acid <=> 2-Hydroxy-3-oxosuccinate. meso-Tartaric acid + NAD+ <=> 2-Hydroxy-3-oxosuccinate + NADH + H+ (R02545, EC 1.1.1.93). Catalysed by tartrate dehydrogenase/decarboxylase / D-malate dehydrogenase: yeaU (Z2843).
  (R,R)-Tartaric acid <=> 2-Hydroxy-3-oxosuccinate. (R,R)-Tartaric acid + NAD+ <=> 2-Hydroxy-3-oxosuccinate + NADH + H+ (R06180, EC 1.1.1.93). Catalysed by tartrate dehydrogenase/decarboxylase / D-malate dehydrogenase: yeaU.

## Compounds on the reference map, across all species
Oxygen; CO2; Ammonia; Pyruvate; Acetyl-CoA; L-Glutamate; 2-Oxoglutarate; Hydrogen peroxide; Acetate; Oxaloacetate; Glycine; Succinate; Glyoxylate; L-Aspartate; Formate; L-Glutamine; L-Serine; Succinyl-CoA; Propanoyl-CoA; Glycerone phosphate; Butanoyl-CoA; (S)-Malate; Citrate; Glycolate; Hydroxypyruvate; 3-Phospho-D-glycerate; Oxalate; D-Glycerate; Glycolaldehyde; Isocitrate; Oxalyl-CoA; Acetoacetyl-CoA; cis-Aconitate; meso-Tartaric acid; 2-Phospho-D-glycerate; (S)-Methylmalonyl-CoA; Formyl-CoA; Crotonoyl-CoA; Pentanoyl-CoA; (R,R)-Tartaric acid; Dihydroxyfumarate; 2-Phosphoglycolate; 4-Hydroxy-2-oxoglutarate; 2-Hydroxy-3-oxopropanoate; D-Ribulose 1,5-bisphosphate; (R)-Methylmalonyl-CoA; Ethylene glycol; Mesaconate; 3-Ethylmalate; 3-Oxalomalate; 3-Propylmalate; Formyl phosphate; 2-Hydroxy-3-oxoadipate; 2-Hydroxy-3-oxosuccinate; trans-2,3-Epoxysuccinate; (R)-3-Hydroxybutanoyl-CoA; L-threo-3-Methylaspartate; L-Malyl-CoA; Iminoaspartate; L-erythro-3-Methylmalyl-CoA; 2-Methylfumaryl-CoA; N-Formylderivatives; (2S)-Ethylmalonyl-CoA; (2S)-Methylsuccinyl-CoA; D-erythro-3-Hydroxyaspartate; (2R)-Ethylmalonyl-CoA; D-Ribulose 1-phosphate

## Modules complete in this genome
  Glyoxylate cycle (M00012)
  Glycine cleavage system (M00621)

## Related pathways
  Glycolysis / Gluconeogenesis; Citrate cycle (TCA cycle); Pentose phosphate pathway; Ascorbate and aldarate metabolism; Fatty acid degradation; Purine metabolism; Alanine, aspartate and glutamate metabolism; Glycine, serine and threonine metabolism; Cysteine and methionine metabolism; Pyruvate metabolism; Carbon fixation by Calvin cycle; Vitamin B6 metabolism; Nitrogen metabolism
